A KEGG organism pathway
Organism: Methylobacterium sp. AMS5 (Prokaryotes > Bacteria > Alphaproteobacteria > Methylobacterium)
Projected from a reference pathway through KEGG orthologs, so not all of it need apply to this organism.

[Interactions and regulation (reference wiring, genes placed by orthology)]
- Y590_05215 [ptsH] activates Y590_05220 [manXa] by phosphorylation.
- Y590_05220 [manXa] is linked to D-Mannose 6-phosphate (relation type not given).
- D-Mannose is linked to Y590_05220 [manXa] (relation type not given).
- Nitrogen is linked to Y590_11925 [ptsN] (relation type not given).

[Genes]
- Y590_05215: HPr kinase [K02784]
- Y590_05220: PTS fructose transporter subunit IIA [K02793; EC 2.7.1.191]
- Y590_03795: peptidase [K08484; EC 2.7.3.9]
- Y590_11925: nitrogen regulatory protein [K02806; EC 2.7.1.-]

The pathway described above: Phosphotransferase system (PTS) - Methylobacterium sp. AMS5
KEGG pathway meta02060
Class: Environmental Information Processing > Membrane transport
